Nucleotides in an organism or community that the file does not name
Subsystem of BmicrotiRI (maureencarey/paradigm), a genome-scale metabolic model of an organism or community that the file does not name. It holds 8 reactions and 6 genes.
The model file names no subsystems; reactions are grouped by the subsystem or pathway that their identifiers have in BiGG, VMH, KEGG or MetaCyc, so a group may be only a fragment of its pathway.

1. Sulfate adenylyltransferase, EC 2.7.7.4
   ATP + H+ + Sulfate -> Adenosine 5'-phosphosulfate + Diphosphate  (cytosol)
   Genes: BMR1_02g03725-t32_1-p1 or BMR1_03g03490-t32_1-p1
   Rhea 18136, 18133; KEGG R00529; MetaNetX MNXR104240

2. Adenylate kinase
   CMP + CTP -> 2 CDP  (cytosol)
   Genes: BMR1_03g01215-t32_1-p1
   MetaNetX MNXR96876

3. Adenosine monophosphate deaminase, EC 3.5.4.6, 3.5.4.17
   AMP + H2O + H+ -> IMP + Ammonium  (cytosol)
   Genes: BmR1_04g08855-t32_1-p1
   Rhea 14779, 14778; KEGG R00181; MetaNetX MNXR95824

4. Nucleoside-diphosphate kinase (ATP dIDP), EC 2.7.4.6
   ATP + DIDP; 2'-deoxyinosine-5'-diphosphate(3-) -> ADP + DITP(4-)  (cytosol)
   Genes: BMR1_02g03405-t32_1-p1
   Rhea 30941, 30940; KEGG R03530; MetaNetX MNXR101934

5. Adenylate kinase (d form)
   DAMP + DATP -> 2 DADP  (cytosol)
   Genes: BMR1_03g00610-t32_1-p1
   MetaNetX MNXR95454

6. Adenylate kinase
   CTP + DCMP -> CDP + DCDP  (cytosol)
   Genes: BMR1_03g01215-t32_1-p1
   MetaNetX MNXR97054

7. Nucleoside-diphosphatase (GDP), extracellular, EC 3.6.1.42, 3.6.1.5, 3.6.1.6
   GDP + H2O -> GMP + H+ + Phosphate  (extracellular space)
   Rhea 22158, 22157; KEGG R00328; MetaNetX MNXR101928

8. Dinucleosidetriphosphatase, EC 3.6.1.29
   P1,P3-Bis(5'-adenosyl) triphosphate + H2O -> ADP + AMP + 2 H+  (cytosol)
   Rhea 13895, 13893; KEGG R00187; MetaNetX MNXR96340

Genes: BMR1_02g03725-t32_1-p1, BMR1_03g03490-t32_1-p1, BMR1_03g01215-t32_1-p1, BmR1_04g08855-t32_1-p1, BMR1_02g03405-t32_1-p1, BMR1_03g00610-t32_1-p1